One subsystem of GCA_000012845.1 (dienerlab/2026_strain_course), a genome-scale metabolic model of an organism or community that the file does not name: 4 reactions and 1 gene.

1. L-threonine acetaldehyde-lyase (glycine-forming), EC 4.1.2.48, 4.1.2.5
   L-Threonine → Acetaldehyde + Glycine  (cytosol)
   Genes: CP000140_1_1526
   KEGG R00751; MetaNetX MNXR104833

2. L-Allothreonine acetaldehyde-lyase, EC 4.1.2.48, 4.1.2.5
   L-Allothreonine ⇌ Acetaldehyde + Glycine  (cytosol)
   Genes: CP000140_1_1526
   KEGG R06171; MetaNetX MNXR104834

3. acetaldehyde:NAD+ oxidoreductase (CoA-acetylating), EC 1.2.1.10
   NAD + CoA + Acetaldehyde ⇌ H+ + NADH + Acetyl-CoA  (cytosol)
   KEGG R00228; MetaNetX MNXR95210

4. butanal:NAD+ oxidoreductase (CoA-acylating), EC 1.2.1.10
   NAD + CoA + Butanal ⇌ H+ + NADH + Butyryl-CoA  (cytosol)
   KEGG R01172; MetaNetX MNXR96320

Subsystem: L-threonine degradation IV